A KEGG organism pathway
Organism: Hydrogenophaga sp. RAC07 (Prokaryotes > Bacteria > Betaproteobacteria > Hydrogenophaga)
Projected from a reference pathway through KEGG orthologs, so not all of it need apply to this organism.
Only part of this genome's gene assignments is listed here.

Reaction sequence 1:
Step 1: Pyruvate + Thiamin diphosphate => 2-(alpha-Hydroxyethyl)thiamine diphosphate. Pyruvate + Thiamin diphosphate <=> 2-(alpha-Hydroxyethyl)thiamine diphosphate + CO2 (R00014, EC 1.2.4.1). Catalysed by pyruvate dehydrogenase E1 component subunit alpha: pdhA (BSY239_2576); pyruvate dehydrogenase E1 component subunit beta: BSY239_2577; pyruvate dehydrogenase E1 component: aceE (BSY239_1930).
Step 2: 2-(alpha-Hydroxyethyl)thiamine diphosphate + Enzyme N6-(lipoyl)lysine <=> [Dihydrolipoyllysine-residue acetyltransferase] S-acetyldihydrolipoyllysine + Thiamin diphosphate (R03270, EC 1.2.4.1). Catalysed by pyruvate dehydrogenase E1 component subunit alpha: pdhA; pyruvate dehydrogenase E1 component subunit beta: BSY239_2577; pyruvate dehydrogenase E1 component: aceE.
Step 3: [Dihydrolipoyllysine-residue acetyltransferase] S-acetyldihydrolipoyllysine => Acetyl-CoA + Enzyme N6-(dihydrolipoyl)lysine. Acetyl-CoA + Enzyme N6-(dihydrolipoyl)lysine <=> CoA + [Dihydrolipoyllysine-residue acetyltransferase] S-acetyldihydrolipoyllysine (R02569, EC 2.3.1.12). Catalysed by pyruvate dehydrogenase E2 component (dihydrolipoyllysine-residue acetyltransferase): aceF (BSY239_1929), BSY239_2578.
  Alternative to steps 1-3: Pyruvate => Acetyl-CoA. Pyruvate + CoA + NAD+ <=> Acetyl-CoA + CO2 + NADH + H+ (R00209, EC 1.2.1.104). Catalysed by pyruvate dehydrogenase E1 component subunit alpha: pdhA; pyruvate dehydrogenase E1 component subunit beta: BSY239_2577; pyruvate dehydrogenase E1 component: aceE; dihydrolipoyl dehydrogenase: lpdA (BSY239_1920), lpdA (BSY239_1928); pyruvate dehydrogenase E2 component (dihydrolipoyllysine-residue acetyltransferase): aceF, BSY239_2578.
Step 4: Enzyme N6-(dihydrolipoyl)lysine <=> Enzyme N6-(lipoyl)lysine. Enzyme N6-(dihydrolipoyl)lysine + NAD+ <=> Enzyme N6-(lipoyl)lysine + NADH + H+ (R07618, EC 1.8.1.4). Catalysed by dihydrolipoyl dehydrogenase: lpdA.

Reaction sequence 2:
Step 1: Octanoyl-[acp] => [Lipoyl-carrier protein E2]-N6-octanoyl-L-lysine. Octanoyl-[acp] + Lipoyl-carrier protein E2 <=> [Lipoyl-carrier protein E2]-N6-octanoyl-L-lysine + Acyl-carrier protein (R12427, EC 2.3.1.181). Catalysed by lipoyl(octanoyl) transferase: lipB (BSY239_4347).
Step 2: [Lipoyl-carrier protein E2]-N6-octanoyl-L-lysine => Enzyme N6-(dihydrolipoyl)lysine. [Lipoyl-carrier protein E2]-N6-octanoyl-L-lysine + [Fe-S] cluster scaffold protein carrying a [4Fe-4S]2+ cluster + 2 S-Adenosyl-L-methionine + 2 Reduced [2Fe-2S] ferredoxin + 8 H+ <=> Enzyme N6-(dihydrolipoyl)lysine + [Fe-S] cluster scaffold protein + 2 Hydrogen sulfide + 4 Fe2+ + 2 L-Methionine + 2 5'-Deoxyadenosine + 2 Oxidized [2Fe-2S] ferredoxin (R12423, EC 2.8.1.8). Catalysed by lipoyl synthase: lipA (BSY239_4346).
Step 3: From the substrate of step 1: Octanoyl-[acp] => [Glycine cleavage system H]-N6-octanoyl-L-lysine. Octanoyl-[acp] + Glycine cleavage system H <=> [Glycine cleavage system H]-N6-octanoyl-L-lysine + Acyl-carrier protein (R12428, EC 2.3.1.181). Catalysed by lipoyl(octanoyl) transferase: lipB.
Step 4: [Glycine cleavage system H]-N6-octanoyl-L-lysine => Dihydrolipoylprotein. [Glycine cleavage system H]-N6-octanoyl-L-lysine + [Fe-S] cluster scaffold protein carrying a [4Fe-4S]2+ cluster + 2 S-Adenosyl-L-methionine + 2 Reduced [2Fe-2S] ferredoxin + 8 H+ <=> Dihydrolipoylprotein + [Fe-S] cluster scaffold protein + 2 Hydrogen sulfide + 4 Fe2+ + 2 L-Methionine + 2 5'-Deoxyadenosine + 2 Oxidized [2Fe-2S] ferredoxin (R12424, EC 2.8.1.8). Catalysed by lipoyl synthase: lipA.

Reaction sequence 3:
Step 1: Glycine + Lipoylprotein <=> [Protein]-S8-aminomethyldihydrolipoyllysine + CO2 (R03425, EC 1.4.4.2). Catalysed by glycine cleavage system P protein (glycine dehydrogenase): gcvP (BSY239_1171).
Step 2: [Protein]-S8-aminomethyldihydrolipoyllysine + Tetrahydrofolate <=> Dihydrolipoylprotein + 5,10-Methylenetetrahydrofolate + Ammonia (R04125, EC 2.1.2.10). Catalysed by glycine cleavage system T protein (aminomethyltransferase): gcvT (BSY239_1173).
Step 3: Dihydrolipoylprotein <=> Lipoylprotein. Dihydrolipoylprotein + NAD+ <=> Lipoylprotein + NADH + H+ (R03815, EC 1.8.1.4). Catalysed by dihydrolipoyl dehydrogenase: lpdA.
Step 4: From the substrate of step 2: Glycine + Tetrahydrofolate => Ammonia + 5,10-Methylenetetrahydrofolate. Glycine + Tetrahydrofolate + NAD+ <=> 5,10-Methylenetetrahydrofolate + Ammonia + CO2 + NADH + H+ (R01221, EC 1.4.1.27). Catalysed by glycine cleavage system P protein (glycine dehydrogenase): gcvP; dihydrolipoyl dehydrogenase: lpdA; glycine cleavage system T protein (aminomethyltransferase): gcvT; glycine cleavage system H protein: gcvH (BSY239_1172).

Further reactions:
  2-Oxoglutarate + Thiamin diphosphate => 3-Carboxy-1-hydroxypropyl-ThPP. 2-Oxoglutarate + Thiamin diphosphate <=> 3-Carboxy-1-hydroxypropyl-ThPP + CO2 (R00621, EC 1.2.4.2). Catalysed by 2-oxoglutarate dehydrogenase E1 component: sucA (BSY239_1922).
  3-Carboxy-1-hydroxypropyl-ThPP + Enzyme N6-(lipoyl)lysine <=> [Dihydrolipoyllysine-residue succinyltransferase] S-succinyldihydrolipoyllysine + Thiamin diphosphate (R03316, EC 1.2.4.2). Catalysed by 2-oxoglutarate dehydrogenase E1 component: sucA.
  [Dihydrolipoyllysine-residue succinyltransferase] S-glutaryldihydrolipoyllysine => Enzyme N6-(dihydrolipoyl)lysine + Glutaryl-CoA. Glutaryl-CoA + Enzyme N6-(dihydrolipoyl)lysine <=> CoA + [Dihydrolipoyllysine-residue succinyltransferase] S-glutaryldihydrolipoyllysine (R02571, EC 2.3.1.61). Catalysed by 2-oxoglutarate dehydrogenase E2 component (dihydrolipoamide succinyltransferase): sucB (BSY239_1921).
  [Dihydrolipoyllysine-residue succinyltransferase] S-succinyldihydrolipoyllysine => Succinyl-CoA + Enzyme N6-(dihydrolipoyl)lysine. Succinyl-CoA + Enzyme N6-(dihydrolipoyl)lysine <=> CoA + [Dihydrolipoyllysine-residue succinyltransferase] S-succinyldihydrolipoyllysine (R02570, EC 2.3.1.61). Catalysed by 2-oxoglutarate dehydrogenase E2 component (dihydrolipoamide succinyltransferase): sucB.

This pathway is Lipoic acid metabolism - Hydrogenophaga sp. RAC07.
KEGG pathway hyr00785
Class: Metabolism > Metabolism of cofactors and vitamins

Modules complete in this genome:
  Glycine cleavage system (M00621)
  Pyruvate oxidation, pyruvate => acetyl-CoA (M00307)
  Lipoic acid biosynthesis, plants and bacteria, octanoyl-ACP => dihydrolipoyl-E2/H (M00881)
